One subsystem of Gut microbiome atlas model msp_0299, a genome-scale metabolic model of [Eubacterium] ramulus (metagenomic species pangenome msp_0299): 10 reactions.
The model file names no subsystems; reactions are grouped by the subsystem or pathway that their identifiers have in BiGG, VMH, KEGG or MetaCyc, so a group may be only a fragment of its pathway.

- ATP + L-Lysine + UDP-N-acetylmuramoyl-L-alanyl-D-glutamate => ADP + Phosphate + H+ + UDP-N-acetylmuramoyl-L-alanyl-D-glutamyl-L-lysine in the cytosol. UDP-N-acetylmuramoyl-L-alanyl-D-glutamate:L-lysine ligase (EC 6.3.2.7), no gene assigned.
- ATP + Ala-Ala + UDP-N-acetylmuramoyl-L-alanyl-D-glutamyl-L-lysine => ADP + Phosphate + H+ + UDP-N-acetylmuramoyl-L-alanyl-D-glutamyl-L-lysyl-D-alanyl-D-alanine in the cytosol. UDP-N-acetylmuramoyl-L-alanyl-D-glutamyl-L-lysine:alanyl-D-alanine (EC 6.3.2.10), no gene assigned.
- ATP + L-Lysine + UDP-N-acetylmuramoyl-L-alanyl-D-glutamate => ADP + Phosphate + H+ + UDP-N-acetylmuramoyl-L-alanyl-gamma-D-glutamyl-L-lysine in the cytosol. UDP-N-acetylmuramoyl-L-alanyl-D-glutamate:L-lysine ligase (EC 6.3.2.7), no gene assigned.
- ATP + Ala-Ala + UDP-N-acetylmuramoyl-L-alanyl-gamma-D-glutamyl-L-lysine => ADP + Phosphate + H+ + UDPMurAc(oyl-L-Ala-D-gamma-Glu-L-Lys-D-Ala-D-Ala) in the cytosol. UDP-N-acetylmuramoyl-L-alanyl-D-glutamyl-L-lysine:alanyl-D-alanine (EC 6.3.2.10), no gene assigned.
- Undecaprenylphosphate + UDPMurAc(oyl-L-Ala-D-gamma-Glu-L-Lys-D-Ala-D-Ala) <=> UMP + MurAc(oyl-L-Ala-D-gamma-Glu-L-Lys-D-Ala-D-Ala)-diphospho- undecaprenol in the cytosol. UDPMurAc(oyl-L-Ala-D-gamma-Glu-L-Lys-D-Ala-D-Ala):undecaprenyl- (EC 2.7.8.13), no gene assigned.
- Undecaprenylphosphate + UDP-N-acetylmuramoyl-L-alanyl-D-glutamyl-6-carboxy-L-lysyl-D-alanyl- D-alanine <=> UMP + Undecaprenyl-diphospho-N-acetylmuramoyl-L-alanyl-D-glutamyl-meso-2-6-diaminopimeloyl-D-alanyl-D-alanine in the cytosol. UDPMurAc(oyl-L-Ala-D-gamma-Glu-L-Lys-D-Ala-D-Ala):undecaprenyl- (EC 2.7.8.13), no gene assigned.
- UDP-N-acetylglucosamine + Undecaprenyl-diphospho-N-acetylmuramoyl-L-alanyl-D-glutamyl-meso-2-6-diaminopimeloyl-D-alanyl-D-alanine <=> UDP + Undecaprenyl-diphospho-N-acetylmuramoyl--N-acetylglucosamine-L-ala-D-glu-meso-2-6-diaminopimeloyl-D-ala-D-ala in the cytosol. UDP-N-acetylglucosamine-N-acetylmuramyl-(pentapeptide)pyrophosphoryl-undecaprenol N-acetylglucosamine transferase (EC 2.4.1.227), no gene assigned.
- UDP-N-acetylglucosamine + MurAc(oyl-L-Ala-D-gamma-Glu-L-Lys-D-Ala-D-Ala)-diphospho- undecaprenol <=> UDP + Undecaprenyl-diphospho-N-acetylmuramoyl-(N-acetylglucosamine)-L-alanyl-gamma-D-glutamyl-L-lysyl-D-alanyl-D-alanine in the cytosol. UDP-N-acetylglucosamine-N-acetylmuramyl-(pentapeptide)pyrophosphoryl-undecaprenol N-acetylglucosamine transferase (EC 2.4.1.227), no gene assigned.
- ATP + NH3 + Undecaprenyl-diphospho-N-acetylmuramoyl-(N-acetylglucosamine)-L-alanyl-gamma-D-glutamyl-L-lysyl-D-alanyl-D-alanine => ADP + Phosphate + H+ + Undecaprenyl-diphospho-N-acetylmuramoyl-(N-acetylglucosamine)-L-alanyl-D-isoglutaminyl-L-lysyl-D-alanyl-D-alanine in the cytosol. Undecaprenyl-diphospho-N-acetylmuramoyl-(N-acetylglucosamine)- (EC 6.3.1.2), no gene assigned.
- H2O + Bactoprenyl diphosphate => Phosphate + H+ + Undecaprenylphosphate in the cytosol. Undecaprenyl-diphosphate phosphohydrolase (EC 3.6.1.27), no gene assigned.

Subsystem: Peptidoglycan biosynthesis